al2.chip20-batch13.240401_constrained (YahyaFarooqi/AntiGEM): Alanine and Aspartate Metabolism
Organism: Bacillus subtilis subsp. subtilis str. 168
4 reactions and 6 genes.
The model file names no subsystems; reactions are grouped by the subsystem or pathway that their identifiers have in BiGG, VMH, KEGG or MetaCyc, so a group may be only a fragment of its pathway.

- L-Alanine -> D-Alanine in the cytosol. Alanine racemase (EC 5.1.1.1), encoded by alrA.
- L-Glutamate + Pyruvate -> 2-Oxoglutarate + L-Alanine in the cytosol. L-alanine transaminase (EC 2.6.1.2), encoded by yugH.
- L-Aspartate + ATP + L-Glutamine + H2O -> AMP + L-Asparagine + L-Glutamate + H+ + Diphosphate in the cytosol. Asparagine synthase (glutamine-hydrolysing) (EC 6.3.5.4), encoded by asnB or asnO or asnH.
- L-Glutamate + Oxaloacetate -> 2-Oxoglutarate + L-Aspartate in the cytosol. Aspartate transaminase (EC 2.6.1.1), encoded by aspB.

Genes: alrA, yugH, asnB, asnO, asnH, aspB